# Peptidoglycan biosynthesis - Methylobacterium sp. AMS5
KEGG pathway meta00550
Organism: Methylobacterium sp. AMS5 (Prokaryotes > Bacteria > Alphaproteobacteria > Methylobacterium)
The steps and any description are KEGG's general ones. This genome's genes are matched to them by orthology.
Class: Metabolism > Glycan biosynthesis and metabolism

[Reactions]
* UDP-N-acetyl-alpha-D-glucosamine => UDP-N-acetyl-3-(1-carboxyvinyl)-D-glucosamine. Phosphoenolpyruvate + UDP-N-acetyl-alpha-D-glucosamine <=> UDP-N-acetyl-3-(1-carboxyvinyl)-D-glucosamine + Orthophosphate (R00660, EC 2.5.1.7). Catalysed by UDP-N-acetylglucosamine 1-carboxyvinyltransferase: Y590_09490.
* UDP-N-acetyl-3-(1-carboxyvinyl)-D-glucosamine => UDP-N-acetylmuramate. UDP-N-acetylmuramate + NAD+ <=> UDP-N-acetyl-3-(1-carboxyvinyl)-D-glucosamine + NADH + H+ (R03191, EC 1.3.1.98). Catalysed by UDP-N-acetylmuramate dehydrogenase: Y590_14265.
* UDP-N-acetylmuramate => UDP-N-acetylmuramoyl-L-alanine. ATP + UDP-N-acetylmuramate + L-Alanine <=> ADP + Orthophosphate + UDP-N-acetylmuramoyl-L-alanine (R03193, EC 6.3.2.8). Catalysed by UDP-N-acetylmuramate--alanine ligase: murC (Y590_14250).
* UDP-N-acetylmuramoyl-L-alanine => UDP-N-acetylmuramoyl-L-alanyl-D-glutamate. ATP + UDP-N-acetylmuramoyl-L-alanine + D-Glutamate <=> ADP + Orthophosphate + UDP-N-acetylmuramoyl-L-alanyl-D-glutamate (R02783, EC 6.3.2.9). Catalysed by UDP-N-acetylmuramoylalanine--D-glutamate ligase: murD (Y590_23715).
* UDP-N-acetylmuramoyl-L-alanyl-gamma-D-glutamyl-L-lysine + D-Alanyl-D-alanine => UDPMurNAc(oyl-L-Ala-D-gamma-Glu-L-Lys-D-Ala-D-Ala). ATP + UDP-N-acetylmuramoyl-L-alanyl-gamma-D-glutamyl-L-lysine + D-Alanyl-D-alanine <=> ADP + Orthophosphate + UDPMurNAc(oyl-L-Ala-D-gamma-Glu-L-Lys-D-Ala-D-Ala) (R04573, EC 6.3.2.10). Catalysed by UDP-N-acetylmuramoyl-tripeptide--D-alanyl-D-alanine ligase: Y590_23725.
* UDPMurNAc(oyl-L-Ala-D-gamma-Glu-L-Lys-D-Ala-D-Ala) + di-trans,poly-cis-Undecaprenyl phosphate => MurAc(oyl-L-Ala-D-gamma-Glu-L-Lys-D-Ala-D-Ala)-diphospho-undecaprenol. UDPMurNAc(oyl-L-Ala-D-gamma-Glu-L-Lys-D-Ala-D-Ala) + di-trans,poly-cis-Undecaprenyl phosphate <=> UMP + MurAc(oyl-L-Ala-D-gamma-Glu-L-Lys-D-Ala-D-Ala)-diphospho-undecaprenol (R05629, EC 2.7.8.13). Catalysed by phospho-N-acetylmuramoyl-pentapeptide-transferase: Y590_23720.
* MurAc(oyl-L-Ala-D-gamma-Glu-L-Lys-D-Ala-D-Ala)-diphospho-undecaprenol => Undecaprenyl-diphospho-N-acetylmuramoyl-(N-acetylglucosamine)-L-alanyl-gamma-D-glutamyl-L-lysyl-D-alanyl-D-alanine. MurAc(oyl-L-Ala-D-gamma-Glu-L-Lys-D-Ala-D-Ala)-diphospho-undecaprenol + UDP-N-acetyl-alpha-D-glucosamine <=> Undecaprenyl-diphospho-N-acetylmuramoyl-(N-acetylglucosamine)-L-alanyl-gamma-D-glutamyl-L-lysyl-D-alanyl-D-alanine + UDP (R05662, EC 2.4.1.227). Catalysed by UDP-N-acetylglucosamine--N-acetylmuramyl-(pentapeptide) pyrophosphoryl-undecaprenol N-acetylglucosamine transferase: glycosyl transferase (Y590_00420), Y590_05200, Y590_14245.
* UDP-N-acetylmuramoyl-L-alanyl-D-glutamate => UDP-N-acetylmuramoyl-L-alanyl-gamma-D-glutamyl-meso-2,6-diaminopimelate. ATP + UDP-N-acetylmuramoyl-L-alanyl-D-glutamate + meso-2,6-Diaminoheptanedioate <=> ADP + Orthophosphate + UDP-N-acetylmuramoyl-L-alanyl-gamma-D-glutamyl-meso-2,6-diaminopimelate (R02788, EC 6.3.2.13). Catalysed by UDP-N-acetylmuramoyl-L-alanyl-D-glutamate--2,6-diaminopimelate ligase: Y590_23730.
* UDP-N-acetylmuramoyl-L-alanyl-gamma-D-glutamyl-meso-2,6-diaminopimelate + D-Alanyl-D-alanine => UDP-N-acetylmuramoyl-L-alanyl-D-glutamyl-6-carboxy-L-lysyl-D-alanyl-D-alanine. ATP + UDP-N-acetylmuramoyl-L-alanyl-gamma-D-glutamyl-meso-2,6-diaminopimelate + D-Alanyl-D-alanine <=> ADP + Orthophosphate + UDP-N-acetylmuramoyl-L-alanyl-D-glutamyl-6-carboxy-L-lysyl-D-alanyl-D-alanine (R04617, EC 6.3.2.10). Catalysed by UDP-N-acetylmuramoyl-tripeptide--D-alanyl-D-alanine ligase: Y590_23725.
* UDP-N-acetylmuramoyl-L-alanyl-D-glutamyl-6-carboxy-L-lysyl-D-alanyl-D-alanine + di-trans,poly-cis-Undecaprenyl phosphate => Undecaprenyl-diphospho-N-acetylmuramoyl-L-alanyl-D-glutamyl-meso-2,6-diaminopimeloyl-D-alanyl-D-alanine. UDP-N-acetylmuramoyl-L-alanyl-D-glutamyl-6-carboxy-L-lysyl-D-alanyl-D-alanine + di-trans,poly-cis-Undecaprenyl phosphate <=> UMP + Undecaprenyl-diphospho-N-acetylmuramoyl-L-alanyl-D-glutamyl-meso-2,6-diaminopimeloyl-D-alanyl-D-alanine (R05630, EC 2.7.8.13). Catalysed by phospho-N-acetylmuramoyl-pentapeptide-transferase: Y590_23720.
* Undecaprenyl-diphospho-N-acetylmuramoyl-L-alanyl-D-glutamyl-meso-2,6-diaminopimeloyl-D-alanyl-D-alanine => Undecaprenyl-diphospho-N-acetylmuramoyl-(N-acetylglucosamine)-L-alanyl-D-glutamyl-meso-2,6-diaminopimeloyl-D-alanyl-D-alanine. Undecaprenyl-diphospho-N-acetylmuramoyl-L-alanyl-D-glutamyl-meso-2,6-diaminopimeloyl-D-alanyl-D-alanine + UDP-N-acetyl-alpha-D-glucosamine <=> Undecaprenyl-diphospho-N-acetylmuramoyl-(N-acetylglucosamine)-L-alanyl-D-glutamyl-meso-2,6-diaminopimeloyl-D-alanyl-D-alanine + UDP (R05032, EC 2.4.1.227). Catalysed by UDP-N-acetylglucosamine--N-acetylmuramyl-(pentapeptide) pyrophosphoryl-undecaprenol N-acetylglucosamine transferase: glycosyl transferase, Y590_05200, Y590_14245.
* UDP-N-acetyl-3-(1-carboxyvinyl)-D-glucosamine => UDP-N-acetylmuramate. UDP-N-acetylmuramate + NADP+ <=> UDP-N-acetyl-3-(1-carboxyvinyl)-D-glucosamine + NADPH + H+ (R03192, EC 1.3.1.98). Catalysed by UDP-N-acetylmuramate dehydrogenase: Y590_14265.
* D-Alanine <=> D-Alanyl-D-alanine. ATP + 2 D-Alanine <=> ADP + Orthophosphate + D-Alanyl-D-alanine (R01150, EC 6.3.2.4). Catalysed by D-alanine-D-alanine ligase: Y590_14275.
* trans,trans-Farnesyl diphosphate => di-trans,poly-cis-Undecaprenyl diphosphate. trans,trans-Farnesyl diphosphate + 8 Isopentenyl diphosphate <=> di-trans,poly-cis-Undecaprenyl diphosphate + 8 Diphosphate (R06447, EC 2.5.1.31). Catalysed by undecaprenyl diphosphate synthase: Y590_09955, Y590_20245.
* di-trans,poly-cis-Undecaprenyl diphosphate => di-trans,poly-cis-Undecaprenyl phosphate. di-trans,poly-cis-Undecaprenyl diphosphate + H2O <=> di-trans,poly-cis-Undecaprenyl phosphate + Orthophosphate (R05627, EC 3.6.1.27). Catalysed by undecaprenyl-diphosphatase: Y590_11530.

[Other genes on the map]
* Y590_12065: peptidoglycan transglycosylase [K03814; EC 2.4.99.28]
* Y590_02600: penicillin-binding protein 1A [K05366; EC 2.4.99.28, 3.4.16.4]
* Y590_03615: penicillin-binding protein 1A [K05366; EC 2.4.99.28, 3.4.16.4]
* Y590_05275: glycosyl transferase [K05366; EC 2.4.99.28, 3.4.16.4]
* Y590_18085: penicillin-binding protein 1A [K05366; EC 2.4.99.28, 3.4.16.4]
* Y590_24410: penicillin-binding protein 1A [K05366; EC 2.4.99.28, 3.4.16.4]
* Y590_06465: penicillin-binding protein 1C [K05367; EC 2.4.99.28]
* Y590_14240: cell division protein FtsW [K03588; EC 2.4.99.28]
* Y590_23735: penicillin-binding protein [K03587; EC 3.4.16.4]
* Y590_14100: D-alanyl-D-alanine carboxypeptidase [K07258; EC 3.4.16.4]
* Y590_24530: serine-type D-Ala-D-Ala carboxypeptidase [K07258; EC 3.4.16.4]
